One subsystem of output_orthofinder_from_HS (PaulineGHG/aucomana), a genome-scale metabolic model of an organism or community that the file does not name: 5 reactions and 7 genes.

1. homoserine O-succinyltransferase
   L-homoserine + succinyl-CoA → O-succinyl-L-homoserine + coenzyme A  (cytosol)
   Genes: EC042_4375

2. O-succinylhomoserine (thiol)-lyase
   O-succinyl-L-homoserine + L-cysteine ⇌ L-cystathionine + H+ + succinate  (cytosol)
   Genes: EC042_4313

3. cystathionine beta-lyase
   L-cystathionine + H2O → L-homocysteine + pyruvate + ammonium  (cytosol)
   Genes: (EC042_3297) or (EC042_1790)

4. 5-methyltetrahydropteroyltriglutamate-- homocysteine S-methyltransferase
   5-methyltetrahydropteroyl tri-L-glutamate + L-homocysteine → tetrahydropteroyl tri-L-glutamate + L-methionine  (cytosol)
   Genes: (EC042_4209) or (EC042_4381 and EC042_0756)

5. methionine synthase
   L-homocysteine + a 5-methyltetrahydrofolate → L-methionine + a tetrahydrofolate  (cytosol)
   Genes: EC042_4381 and EC042_0756

Subsystem: L-methionine biosynthesis I